One subsystem of AGORA2 Helicobacter pylori Hp H 28, a genome-scale metabolic model of Helicobacter pylori Hp H 28, version 2.01: 6 reactions and 6 genes.
Reactions are grouped by the subsystem they have in other AGORA2 strains.

reaction | equation | compartment | EC | gene rule | PMID
3, 4-Dihydroxyphenylethyleneglycol:NAD+ Oxidoreductase | 3,4-Dihydroxymandelaldehyde + proton + Nicotinamide adenine dinucleotide - reduced <-> 3,4-Dihydroxyphenylethyleneglycol + Nicotinamide adenine dinucleotide | cytoplasm | 1.1.1.1 | AYS28_RS06480 | -
Arogenate dehydrogenase (NAD+) | L-Arogenate + Nicotinamide adenine dinucleotide <-> Carbon dioxide + Nicotinamide adenine dinucleotide - reduced + L-tyrosine | cytoplasm | 1.3.1.43 | 992041.3.310_24.peg | -
Tyrosine Transaminase | 2-Oxoglutarate + L-tyrosine <-> 3-(4-hydroxyphenyl)pyruvate + L-glutamate | cytoplasm | 2.6.1.1, 2.6.1.5, 2.6.1.57, 2.6.1.9 | 992041.3.763_21.peg | -
prephenate dehydrogenase | Nicotinamide adenine dinucleotide + Prephenate -> 3-(4-hydroxyphenyl)pyruvate + Carbon dioxide + Nicotinamide adenine dinucleotide - reduced | cytoplasm | 1.3.1.12 | 992041.3.310_24.peg | -
PrephenateNADP+ oxidoreductase(decarboxylating) | Nicotinamide adenine dinucleotide phosphate + Prephenate -> 3-(4-hydroxyphenyl)pyruvate + Carbon dioxide + Nicotinamide adenine dinucleotide phosphate - reduced | cytoplasm | 1.3.1.13 | AYS28_RS01555 or WP_000643489.1 | -
ATP:[protein]-L-tyrosine O-phosphotransferase (receptor-type) | ATP + proton + Protein tyrosine <-> Protein Tyrosine Phosphate + ADP | cytoplasm | - | WP_001168585.1 | -

Genes: AYS28_RS06480, 992041.3.310_24.peg, AYS28_RS01555, WP_000643489.1, WP_001168585.1, 992041.3.763_21.peg

Subsystem: Tyrosine metabolism